One subsystem of SRR9206259.asm1 (Gibbons-Lab/2021_microbiome_course_data), a genome-scale metabolic model of an organism or community that the file does not name: 29 reactions and 36 genes.
The model file names no subsystems; reactions are grouped by the subsystem or pathway that their identifiers have in BiGG, VMH, KEGG or MetaCyc, so a group may be only a fragment of its pathway.

1. Alcohol dehydrogenase (ethanol, NADP), EC 1.1.1.1, 1.1.1.184, 1.1.1.2, 1.1.1.21, 1.1.1.71
   Ethanol + NADP+ <=> Acetaldehyde + H+ + NADPH  (cytosol)
   Genes: k141_0_54

2. Enolase, EC 4.2.1.11
   D-Glycerate 2-phosphate <=> H2O + Phosphoenolpyruvate  (cytosol)
   Genes: k141_64_381

3. Pyruvate kinase, EC 2.7.1.40
   ADP + H+ + Phosphoenolpyruvate => ATP + Pyruvate  (cytosol)
   Genes: k141_18_8 or k141_29_57

4. L-lactate dehydrogenase, EC 1.1.1.27
   L-Lactate + NAD+ <=> H+ + NADH + Pyruvate  (cytosol)
   Genes: k141_64_402

5. Pyruvate dehydrogenase, EC 1.2.1.51, 1.2.4.1, 1.8.1.4, 2.3.1.12
   CoA + NAD+ + Pyruvate => Acetyl-CoA + CO2 + NADH  (cytosol)
   Genes: k141_59_171 or k141_75_1

6. Pyruvate-ferredoxin oxidoreductase, EC 1.2.7.1, 1.2.7.11
   CoA + 2 Oxidized ferredoxin + Pyruvate => Acetyl-CoA + CO2 + 2 Reduced ferredoxin + H+  (cytosol)
   Genes: k141_29_28 or (k141_29_28 and k141_59_153 and k141_59_154 and k141_59_155)

7. Phosphoenolpyruvate synthase, EC 2.7.9.2
   ATP + H2O + Pyruvate => AMP + 2 H+ + Phosphoenolpyruvate + Phosphate  (cytosol)
   Genes: k141_36_50

8. Glucose-1-phosphatase, EC 3.1.3.10
   D-Glucose 1-phosphate + H2O => D-Glucose + Phosphate  (cytosol)
   Genes: k141_51_20

9. Aldose 1-epimerase (glucose)
   D-Glucose (glc__bD_c) <=> D-Glucose (glc__D_c)  (cytosol)
   Genes: k141_39_22

10. Hexokinase (D-glucose:ATP), EC 2.7.1.1, 2.7.1.2
   ATP + D-Glucose => ADP + D-Glucose 6-phosphate + H+  (cytosol)
   Genes: k141_48_3 or k141_64_118

11. Glucose-6-phosphate phosphatase, EC 3.1.3.58, 3.1.3.9
   D-Glucose 6-phosphate + H2O => D-Glucose + Phosphate  (cytosol)
   Genes: k141_51_20

12. Glucose-6-phosphate isomerase, EC 5.3.1.9
   D-Glucose 6-phosphate <=> D-Fructose 6-phosphate  (cytosol)
   Genes: k141_0_188

13. Fructose 6-phosphate aldolase, EC 4.1.2
   D-Fructose 6-phosphate <=> Dihydroxyacetone + Glyceraldehyde 3-phosphate  (cytosol)
   Genes: k141_52_1

14. Fructose-bisphosphate aldolase, EC 4.1.2.13
   D-Fructose 1,6-bisphosphate <=> Dihydroxyacetone phosphate + Glyceraldehyde 3-phosphate  (cytosol)
   Genes: k141_59_117 or k141_64_293

15. Triose-phosphate isomerase, EC 5.3.1.1
   Dihydroxyacetone phosphate <=> Glyceraldehyde 3-phosphate  (cytosol)
   Genes: k141_40_112 or k141_77_92

16. Glyceraldehyde-3-phosphate dehydrogenase, EC 1.2.1.12, 1.2.1.59
   Glyceraldehyde 3-phosphate + NAD+ + Phosphate <=> 3-Phospho-D-glyceroyl phosphate + H+ + NADH  (cytosol)
   Genes: k141_13_29

17. Phosphoglycerate kinase, EC 2.7.2.3
   3-Phospho-D-glycerate + ATP <=> 3-Phospho-D-glyceroyl phosphate + ADP  (cytosol)
   Genes: k141_40_112

18. Glucose 6 phosphate isomerase, EC 5.3.1.9
   Beta D glucose 6 phosphate <=> D-Fructose 6-phosphate  (cytosol)
   Genes: k141_0_188

19. Phosphofructokinase, EC 2.7.1.11
   ATP + D-Fructose 6-phosphate => ADP + D-Fructose 1,6-bisphosphate + H+  (cytosol)
   Genes: k141_0_85 or k141_54_39 or (k141_0_85 and k141_54_39)

20. Fructose-bisphosphatase, EC 3.1.3.11
   D-Fructose 1,6-bisphosphate + H2O => D-Fructose 6-phosphate + Phosphate  (cytosol)
   Genes: k141_29_34

21. Glucose-6-phosphateisomerase,glycosome
   Alpha-D-glucose 6 phosphate <=> D-Fructose 6-phosphate  (cytosol)
   Genes: k141_0_188

22. Phosphofructokinase (ppi-dependent, EC 2.7.1.90
   D-Fructose 1,6-bisphosphate + H+ + Phosphate => D-Fructose 6-phosphate + Diphosphate  (cytosol)
   Genes: k141_54_39

23. Glucose-1-phosphatase, EC 3.1.3.10
   D-Glucose 1-phosphate + H2O => D-Glucose + Phosphate  (periplasm)
   Genes: k141_27_4

24. Glycine-cleavage complex, EC 1.8.1.4
   Dihydrolipolprotein H2S2X + NAD+ => H+ + Lipoylprotein S2X + NADH  (cytosol)
   Genes: k141_59_171 or k141_75_1 or (k141_59_171 and k141_75_1) or (k141_59_171 and k141_64_342 and k141_64_403)

25. Phosphoenolpyruvate carboxykinase (GTP), EC 4.1.1.32
   GTP + Oxaloacetate => CO2 + GDP + Phosphoenolpyruvate  (cytosol)
   Genes: k141_64_154

26. Phosphoglucomutase, EC 5.4.2.2, 5.4.2.5
   D-Glucose 1-phosphate <=> Alpha-D-glucose 6 phosphate  (cytosol)
   Genes: k141_59_187

27. Phosphoglycerate mutase, EC 5.4.2.1, 5.4.2.11, 5.4.2.12
   D-Glycerate 2-phosphate <=> 3-Phospho-D-glycerate  (cytosol)
   Genes: k141_51_61 or k141_59_115

28. 1,4-alpha-glucan branching enzyme (glycogen -> bglycogen), EC 2.4.1.18
   Glycogen C6H10O5 => Branching glycogen  (cytosol)
   Genes: k141_22_24 or k141_69_23

29. Glycogen debranching enzyme (bglycogen -> glycogen), EC 2.4.1.18
   Branching glycogen => Glycogen C6H10O5  (cytosol)
   Genes: k141_77_120

Genes: k141_0_54, k141_64_381, k141_52_1, k141_59_117, k141_64_293, k141_29_34, k141_51_20, k141_27_4, k141_0_188, k141_39_22, k141_13_29, k141_59_171, k141_75_1, k141_64_342, k141_64_403, k141_22_24, k141_69_23, k141_77_120, k141_48_3, k141_64_118, k141_64_402, k141_64_154, k141_0_85, k141_54_39, k141_59_187, k141_40_112, k141_51_61, k141_59_115, k141_29_28, k141_59_153, k141_59_154, k141_59_155, k141_36_50, k141_18_8, k141_29_57, k141_77_92

Subsystem: Glycolysis / Gluconeogenesis